Aminobenzoate degradation in Helicobacter pylori HUP-B14
Subsystem of 1163743.3 (emmamglass/PATHGENN), a genome-scale metabolic model of Helicobacter pylori HUP-B14. It holds 4 reactions and 4 genes.
The model file names no subsystems; reactions are grouped by the subsystem or pathway that their identifiers have in BiGG, VMH, KEGG or MetaCyc, so a group may be only a fragment of its pathway.
Gene identifiers with a prefix, such as kol:Kole_0583, appear to be sequence matches in KEGG and can belong to other species.

reaction | equation | compartment | EC | gene rule | PMID
Benzoyl phosphate phosphohydrolase | Benzoyl phosphate + H2O => Benzoate + Phosphate + H+ | cytosol | 3.6.1.7 | kol:Kole_0583 | -
vanillin:NAD oxidoreductase | Vanillin + H2O + NAD <=> Vanillate + NADH + 2 H+ | cytosol | 1.2.1.67 | phr:C6569_00880 | -
4-Hydroxybenzoate Carboxy-Lyase (Phenol-Forming) | 4-Hydroxybenzoate + H+ => Phenol + CO2 | cytosol | 4.1.1.61 | hpa:HPAG1_1437 | -
Acylamide aminohydrolase | Benzamide + H2O => NH3 + Benzoate | cytosol | 3.5.1.4 | hpe:HPELS_05270 | -